# Aminobenzoate degradation - Klebsiella pneumoniae 34618
KEGG pathway kpnu00627
Organism: Klebsiella pneumoniae 34618 (Prokaryotes > Bacteria > Enterobacteria > Klebsiella)
Derived from the reference map by orthology, which does not show that the pathway is active here.
Class: Metabolism > Xenobiotics biodegradation and metabolism

Reactions:
* Benzoyl phosphate => Benzoate. Benzoyl phosphate + H2O <=> Benzoate + Orthophosphate (R01421, EC 3.6.1.7). Catalysed by acylphosphatase: LI86_17060.
* 4-Hydroxybenzaldehyde => 4-Hydroxybenzoate. 4-Hydroxybenzaldehyde + NAD+ + H2O <=> 4-Hydroxybenzoate + NADH + H+ (R01293, EC 1.2.1.28). Catalysed by benzaldehyde dehydrogenase (NAD): LI86_11795.
* Benzaldehyde => Benzoate. Benzaldehyde + NAD+ + H2O <=> Benzoate + NADH + H+ (R01419, EC 1.2.1.28). Catalysed by benzaldehyde dehydrogenase (NAD): LI86_11795.
* Phenol => 4-Hydroxybenzoate. 4-Hydroxybenzoate <=> Phenol + CO2 (R01238, EC 4.1.1.61). Catalysed by vanillate/4-hydroxybenzoate decarboxylase subunit C: LI86_05610; flavin prenyltransferase: LI86_07560, LI86_05605; vanillate/4-hydroxybenzoate decarboxylase subunit D: LI86_05615.
* Crotonoyl-CoA => (S)-3-Hydroxybutanoyl-CoA. (S)-3-Hydroxybutanoyl-CoA <=> Crotonoyl-CoA + H2O (R03026, EC 4.2.1.17). Catalysed by enoyl-CoA hydratase: LI86_14255.
* Gallate => 1,2,3-Trihydroxybenzene. Gallate <=> 1,2,3-Trihydroxybenzene + CO2 (R03247, EC 4.1.1.59). Catalysed by gallate decarboxylase subunit C: LI86_16280.
* Gallate => (1E)-4-Oxobut-1-ene-1,2,4-tricarboxylate. Gallate + Oxygen <=> (1E)-4-Oxobut-1-ene-1,2,4-tricarboxylate (R09565, EC 1.13.11.57). Catalysed by gallate dioxygenase: LI86_00280.
